peptidoglycan recycling I in an organism or community that the file does not name
Subsystem of Ectocarpus_Saccharina_orthofinder (natJimenez/eukaryo_methods), a genome-scale metabolic model of an organism or community that the file does not name. It holds 3 reactions and 7 genes.

reaction | equation | compartment | EC | gene rule | PMID
glucosamine-1-phosphate acetyltransferase | acetyl-CoA + D-glucosamine 1-phosphate → N-acetyl-α-D-glucosamine 1-phosphate + CoA + H+ | cytosol | - | CBJ49005.1 | -
N-acetylglucosamine-1-phosphate uridyltransferase | UTP + H+ + N-acetyl-α-D-glucosamine 1-phosphate → diphosphate + UDP-N-acetyl-α-D-glucosamine | cytosol | - | (CBJ49005.1) or (CBN78577.1) | -
UDP-N-acetylmuramate:NADP+ oxidoreductase | NADPH + H+ + UDP-N-acetyl-α-D-glucosamine-enolpyruvate → NADP+ + UDP-N-acetyl-α-D-muramate | cytosol | - | (CBJ48765.1) or (CBJ33594.1) or (CBN79314.1) or (CBJ26219.1) or (CBJ33760.1) or (CBJ33760.1) or (CBJ33760.1) | -

Genes: CBJ49005.1, CBN78577.1, CBJ48765.1, CBJ33594.1, CBN79314.1, CBJ26219.1, CBJ33760.1